CH (cumbof/muODE): (aminomethyl)phosphonate degradation
Organism: an organism or community that the file does not name
6 reactions and 2 genes.

1. diphosphate phosphohydrolase, EC 3.6.1.1
   H2O + PPi => 2 Phosphate + H+  (cytosol)
   Genes: CP036523_1_369

2. Triphosphate phosphohydrolase, EC 3.6.1.1
   H2O + Triphosphate => PPi + Phosphate + H+  (cytosol)
   Genes: CP036523_1_369

3. AMP:diphosphate phospho-D-ribosyltransferase, EC 2.4.2.7
   PRPP + Adenine => PPi + H+ + AMP  (cytosol)
   Genes: CP036523_1_1792

4. GMP:diphosphate 5-phospho-alpha-D-ribosyltransferase, EC 2.4.2.7
   PRPP + Guanine => PPi + H+ + GMP  (cytosol)
   Genes: CP036523_1_1792

5. 1-(5'-Phosphoribosyl)-5-amino-4-imidazolecarboxamide:pyrophosphate phosphoribosyltransferase, EC 2.4.2.7
   PRPP + 5-Amino-4-imidazolecarboxyamide => PPi + H+ + AICAR  (cytosol)
   Genes: CP036523_1_1792

6. adenine phosphoribosyltransferase, EC 2.4.2.7
   PPi + H+ + AICAR <=> PRPP + C04051  (cytosol)
   Genes: CP036523_1_1792